GCA_009680455.1 (dienerlab/2026_strain_course): PWY-6151-GS
Organism: an organism or community that the file does not name
4 reactions and 4 genes.

reaction | equation | compartment | EC | gene rule | PMID
5-Methyltetrahydropteroyltri-L-glutamate:L-homocysteine S-methyltransferase | Homocysteine + 5-Methyltetrahydropteroyltri-L-glutamate => L-Methionine + Tetrahydropteroyltri-L-glutamate | cytosol | 2.1.1.14 | WKRD01000010_1_68 | -
ATP:L-methionine S-adenosyltransferase | H2O + ATP + L-Methionine => PPi + Phosphate + H+ + S-Adenosyl-L-methionine | cytosol | 2.5.1.6 | WKRD01000001_1_251 or WKRD01000009_1_113 | -
5-methyltetrahydropteroyltri-L-glutamate:L-selenohomocysteine Se-methyltransferase | 5-Methyltetrahydropteroyltri-L-glutamate + Selenohomocysteine <=> Tetrahydropteroyltri-L-glutamate + Selenomethionine | cytosol | 2.1.1.14 | WKRD01000002_1_246 or WKRD01000010_1_68 | -
ATP:L-selenomethione S-adenosyltransferase | H2O + ATP + Selenomethionine => PPi + Phosphate + H+ + Se-Adenosylselenomethionine | cytosol | 2.5.1.6 | WKRD01000001_1_251 or WKRD01000009_1_113 | -